Pyruvate metabolism in Limosilactobacillus fermentum
Subsystem of Lactobacillus fermentum strain 47-7 (Tjmoutinho/Lactobacillus), a genome-scale metabolic model of Limosilactobacillus fermentum. It holds 6 reactions and 11 genes.
The model file names no subsystems; reactions are grouped by the subsystem or pathway that their identifiers have in BiGG, VMH, KEGG or MetaCyc, so a group may be only a fragment of its pathway.

1. (R)-Lactate:ferricytochrome-c 2-oxidoreductase, EC 1.1.2.4
   2 Cytochrome c3+ + D-Lactate <-> Pyruvate + 2 H+ + 2 Cytochrome c2+  (cytosol)
   Genes: 1613__SBML_DOTqSBML_DOT__peg_._1156 or 1613__SBML_DOTqSBML_DOT__peg_._1911 or 1613__SBML_DOTqSBML_DOT__peg_._1913 or 1613__SBML_DOTqSBML_DOT__peg_._32 or 1613__SBML_DOTqSBML_DOT__peg_._643

2. (R)-Lactate:NAD+ oxidoreductase, EC 1.1.1.28
   NAD + D-Lactate <-> NADH + Pyruvate + H+  (cytosol)
   Genes: (1613__SBML_DOTqSBML_DOT__peg_._1156 or 1613__SBML_DOTqSBML_DOT__peg_._1911 or 1613__SBML_DOTqSBML_DOT__peg_._1913 or 1613__SBML_DOTqSBML_DOT__peg_._32 or 1613__SBML_DOTqSBML_DOT__peg_._643) or (1613__SBML_DOTqSBML_DOT__peg_._1156 or 1613__SBML_DOTqSBML_DOT__peg_._1911 or 1613__SBML_DOTqSBML_DOT__peg_._1913 or 1613__SBML_DOTqSBML_DOT__peg_._32 or 1613__SBML_DOTqSBML_DOT__peg_._643)

3. (S)-Lactate:ferricytochrome-c 2-oxidoreductase, EC 1.1.2.3
   2 Cytochrome c3+ + L-Lactate <-> Pyruvate + 2 H+ + 2 Cytochrome c2+  (cytosol)
   Genes: 1613__SBML_DOTqSBML_DOT__peg_._367 or 1613__SBML_DOTqSBML_DOT__peg_._599 or 1613__SBML_DOTqSBML_DOT__peg_._845

4. oxaloacetate carboxy-lyase (pyruvate-forming), EC 1.1.1.38, 1.1.1.40, 4.1.1.112
   Oxaloacetate + H+ -> CO2 + Pyruvate  (cytosol)
   Genes: 1613__SBML_DOTqSBML_DOT__peg_._1256

5. diphosphate:acetate phosphotransferase, EC 2.7.2.12
   PPi + Acetate <-> Phosphate + Acetylphosphate  (cytosol)
   Genes: 1613__SBML_DOTqSBML_DOT__peg_._314

6. (S)-lactate acetaldehyde-lyase (formate-forming), EC 4.1.2.36
   L-Lactate <-> Formate + Acetaldehyde  (cytosol)
   Genes: 1613__SBML_DOTqSBML_DOT__peg_._1873